Path2Models BMID000000141625: Glycerolipid metabolism
Organism: Streptococcus suis (strain 05ZYH33)
12 reactions and 23 genes.
The model assigns no subsystems; reactions are grouped by the KEGG pathway of their KEGG reaction, so a group may be only a fragment of its pathway. Arrows are two-way because the pipeline did not curate directions.

1. ATP:(R)-glycerate 3-phosphotransferase, EC 2.7.1.31
   H(+) + 3-phospho-D-glycerate + ADP <-> D-glycerate + ATP  (intracellular)
   Genes: SSU05_1505 or MetaCyc_GHI8_1565_MONOMER

2. UDPglucose:1,2-diacylglycerol 3-D-glucosyltransferase, EC 2.4.1.157
   H(+) + UDP + 3-D-Glucosyl-1,2-diacylglycerol <-> UDP-D-glucose(2-) + 1,2-diacyl-sn-glycerol  (intracellular)
   Genes: SSU05_1369

3. ATP:1,2-diacylglycerol 3-phosphotransferase, EC 2.7.1.107
   H(+) + a 1,2-diacylglycerol-3-phosphate + ADP <-> ATP + 1,2-diacyl-sn-glycerol  (intracellular)
   Genes: SSU05_1398 or MetaCyc_GHI8_1458_MONOMER

4. 1,2-diacyl-sn-glycerol 3-phosphate phosphohydrolase, EC 3.1.3.4, 3.1.3.81
   1,2-diacyl-sn-glycerol + phosphate <-> a 1,2-diacylglycerol-3-phosphate + H2O  (intracellular)
   Genes: SSU05_1398 or MetaCyc_GHI8_1754_MONOMER

5. acyl-CoA:1-acyl-sn-glycerol-3-phosphate 2-O-acyltransferase, EC 2.3.1.51
   a 1,2-diacylglycerol-3-phosphate + CoA <-> 1-acyl-sn-glycerol 3-phosphate + acyl-CoA  (intracellular)
   Genes: SSU05_0652 or MetaCyc_GHI8_712_MONOMER

6. acyl-CoA:sn-glycerol-3-phosphate 1-O-acyltransferase, EC 2.3.1.15
   CoA + 1-acyl-sn-glycerol 3-phosphate <-> acyl-CoA + sn-glycerol 3-phosphate(2-)  (intracellular)
   Genes: SSU05_0024 or SSU05_0756 or MetaCyc_GHI8_90_MONOMER or MetaCyc_GHI8_816_MONOMER

7. ATP:glycerol 3-phosphotransferase, EC 2.7.1.30
   H(+) + sn-glycerol 3-phosphate(2-) + ADP <-> ATP + alditol  (intracellular)
   Genes: SSU05_0722 or MetaCyc_GHI8_782_MONOMER

8. glycerol:NAD+ 2-oxidoreductase, EC 1.1.1.1, 1.1.1.14, 1.1.1.287, 1.1.1.6, 1.1.99.22
   H(+) + NADH(2-) + glycerone <-> NAD(+) + alditol  (intracellular)
   Genes: SSU05_0717 or MetaCyc_GHI8_776_MONOMER or MetaCyc_GHI8_777_MONOMER

9. glycerol:NADP+ 2-oxidoreductase (glycerone-forming), EC 1.1.1.-, 1.1.1.156
   H(+) + glycerone + NADPH <-> NADP(+) + alditol  (intracellular)
   Genes: SSU05_0717

10. sn-glycerol-3-phosphate phosphohydrolase, EC 3.1.3.21
   H2O + sn-glycerol 3-phosphate(2-) <-> alditol + phosphate  (intracellular)
   Genes: SSU05_0722

11. ATP:glycerone phosphotransferase, EC 2.7.1.29
   H(+) + ADP + glycerone phosphate <-> ATP + glycerone  (intracellular)
   Genes: SSU05_1955 or SSU05_1957 or SSU05_1958 or MetaCyc_GHI8_2018_MONOMER

12. Digalactosyl-diacylglycerol galactohydrolase, EC 3.2.1.22
   3-[alpha-D-galactosyl-(1->6)-beta-D-galactosyl]-1,2-diacyl-sn-glycerol + H2O <-> D-galactopyranose + 1,2-diacyl-3-beta-D-galactosyl-sn-glycerol  (intracellular)
   Genes: SSU05_0172 or SSU05_1560

Genes: SSU05_1505, MetaCyc_GHI8_1565_MONOMER, SSU05_1369, SSU05_0652, MetaCyc_GHI8_712_MONOMER, SSU05_0024, SSU05_0756, MetaCyc_GHI8_90_MONOMER, MetaCyc_GHI8_816_MONOMER, SSU05_1955, SSU05_1957, SSU05_1958, MetaCyc_GHI8_2018_MONOMER, SSU05_0722, MetaCyc_GHI8_782_MONOMER, SSU05_0717, MetaCyc_GHI8_776_MONOMER, MetaCyc_GHI8_777_MONOMER, SSU05_0172, SSU05_1560, SSU05_1398, MetaCyc_GHI8_1458_MONOMER, MetaCyc_GHI8_1754_MONOMER